# De Novo Triacylglycerol Biosynthesis TG(i-21:0/14:0/i-16:0) (SMP0107619, PW108660)

Organism: Rattus norvegicus
Category: Metabolic

## Summary
A triglyceride (TG, triacylglycerol, TAG, or triacylglyceride) is an ester derived from glycerol and three fatty acids. Triglycerides are the main constituents of body fat in humans and other animals, as well as vegetable fat. They are also present in the blood to enable the bidirectional transference of adipose fat and blood glucose from the liver, and are a major component of human skin oils (Wikipedia). De novo biosynthesis of triglycerides is also known as the phosphatidic acid pathway, and it is mainly associated with the liver and adipose tissue. All membrane-localized enzymes are coloured dark green in the image. First, dihydroxyacetone phosphate (or glycerone phosphate) from glycolysis is used by the cytosolic enzyme glycerol-3-phosphate dehydrogenase [NAD(+)] to synthesize sn-glycerol 3-phosphate. Second, the mitochondrial outer membrane enzyme glycerol-3-phosphate acyltransferase esterifies an acyl-group to the sn-1 position of sn-glycerol 3-phosphate to form 1-acyl-sn-glycerol 3-phosphate (lysophosphatidic acid or LPA). The next three steps are localized to the endoplasmic reticulum membrane. The enzyme 1-acyl-sn-glycerol-3-phosphate acyltransferase converts LPA into phosphatidic acid (1,2-diacyl-sn-glycerol 3-phosphate) by esterifying an acyl-group to the sn-2 position of the glycerol backbone. Next, magnesium-dependent phosphatidate phosphatase catalyzes the conversion of phosphatidic acid into diacylglycerol. Last, the enzyme diacylglycerol O-acyltransferase synthesizes triacylglycerol from diacylglycerol and a fatty acyl-CoA.

## Reactions
1. NADH + Dihydroxyacetone phosphate + Hydrogen Ion => NAD + Glycerol 3-phosphate; enzyme: Glycerol-3-phosphate dehydrogenase [NAD(+)], cytoplasmic (Gpd1l)
2. Isoheneicosanoyl-CoA + Glycerol 3-phosphate => Coenzyme A + LPA(i-21:0/0:0); enzyme: Glycerol-3-phosphate acyltransferase 2, mitochondrial (Gpat2)
3. Transport: LPA(i-21:0/0:0) [Mitochondrial Outer Membrane] => LPA(i-21:0/0:0) [Endoplasmic Reticulum Membrane]
4. LPA(i-21:0/0:0) + Tetradecanoyl-CoA => Coenzyme A + PA(i-21:0/14:0); enzyme: 1-acylglycerol-3-phosphate O-acyltransferase 1
5. Water + PA(i-21:0/14:0) => DG(i-21:0/14:0/0:0) + Phosphate; enzyme: Lipin 2
6. DG(i-21:0/14:0/0:0) + Isohexadecanoyl-CoA => Coenzyme A + TG(i-21:0/14:0/i-16:0); enzyme: Diacylglycerol O-acyltransferase (Dgat1)

## Linked pathways
Glycolysis via Dihydroxyacetone phosphate

## Proteins
Glycerol-3-phosphate dehydrogenase [NAD(+)] (Gpd1l, D3ZAP9); Glycerol-3-phosphate acyltransferase 2, mitochondrial (Gpat2, D3ZI76); 1-acylglycerol-3-phosphate O-acyltransferase 1; Lipin 2; Diacylglycerol O-acyltransferase 1 (Dgat1, Q9ERM3)

## Metabolites
Coenzyme A; DG(i-21:0/14:0/0:0); Dihydroxyacetone phosphate; Glycerol 3-phosphate; Hydrogen Ion; Isoheneicosanoyl-CoA; Isohexadecanoyl-CoA; LPA(i-21:0/0:0); NAD; NADH; PA(i-21:0/14:0); Phosphate; TG(i-21:0/14:0/i-16:0); Tetradecanoyl-CoA; Water